A KEGG organism pathway
Organism: Dysgonomonas sp. HDW5B (Prokaryotes > Bacteria > Bacteroidota > Dysgonomonas)
Derived from the reference map by orthology, which does not show that the pathway is active here.
Only part of this genome's gene assignments is listed here.

Interactions and regulation (reference wiring, genes placed by orthology):
  Orthophosphate is linked to the complex of pstB + pstA + pstC + pstS (relation type not given).
  Lipopolysaccharide is linked to the complex of G7051_17200 [wzt] + G7051_17205 [wzm] (relation type not given).
  Alkanesulfonate is linked to G7051_13545 [ssuB] (relation type not given).
  Lipopolysaccharide is linked to lptB (relation type not given).
  Betaine/Choline/L-Proline is linked to G7051_05630 [proV] (relation type not given).
  D-Methionine is linked to the complex of metN + metI (relation type not given).
  Zinc cation is linked to G7051_16485 [znuC] (relation type not given).

Genes:
  G7051_05630: glycine betaine/L-proline ABC transporter ATP-binding protein [K02000; EC 7.6.2.9]
  pstB (G7051_04310): phosphate ABC transporter ATP-binding protein [K02036; EC 7.3.2.1]
  pstC (G7051_04300): phosphate transport system permease protein [K02037]
  pstA (G7051_04305): phosphate transport system permease protein [K02038]
  pstS (G7051_04295): phosphate transport system substrate-binding protein [K02040]
  metN (G7051_11485): D-methionine transport system ATP-binding protein [K02071]
  metI (G7051_11490): D-methionine transport system permease protein [K02072]
  lptB (G7051_08400): LPS export ABC transporter ATP-binding protein [K06861; EC 7.5.2.5]
  G7051_17205: ABC transporter permease [K09690]
  G7051_17200: ABC transporter ATP-binding protein [K09691; EC 7.5.2.14]
  G7051_16485: ABC transporter ATP-binding protein [K09817; EC 7.2.2.20]
  G7051_07620: ABC transporter ATP-binding protein [K11085; EC 7.5.2.6]
  G7051_13545: ABC transporter ATP-binding protein [K15555; EC 7.6.2.14]

The pathway described above: ABC transporters - Dysgonomonas sp. HDW5B
KEGG pathway dyh02010
Class: Environmental Information Processing > Membrane transport
